C_symbiosum (DriesClose/Validation-PaRMMoSaHN): UDP-N-acetylmuramoyl-pentapeptide biosynthesis III (meso-diaminopimelate containing)
Organism: an organism or community that the file does not name
8 reactions and 7 genes.

reaction | equation | compartment | EC | gene rule | PMID
Phosphoenolpyruvate:UDP-N-acetyl-D-glucosamine 1-carboxyvinyl-transferase | Phosphoenolpyruvate + UDP-N-acetylglucosamine → Phosphate + UDP-N-acetylglucosamine enolpyruvate | cytosol | 2.5.1.7 | NOEMGP_05075 or NOEMGP_15405 | -
UDP-N-acetylmuramate:NADP+ oxidoreductase | H+ + NADH + UDP-N-acetylglucosamine enolpyruvate → NAD + UDP-MurNAc | cytosol | 1.3.1.98, 1.1.1.158 | NOEMGP_18610 | -
UDP-N-acetylmuramate:L-alanine ligase (ADP-forming) | ATP + L-Alanine + UDP-MurNAc → Phosphate + H+ + ADP + UDP-N-acetylmuramoyl-L-alanine | cytosol | 6.3.2.8 | NOEMGP_12950 | -
UDP-N-acetylmuramate:NADP+ oxidoreductase | H+ + NADPH + UDP-N-acetylglucosamine enolpyruvate → NADP + UDP-MurNAc | cytosol | 1.3.1.98, 1.1.1.158 | NOEMGP_18610 | -
D-AlanineD-Alanine ligase (ADP-forming) | ATP + 2 D-Alanine → Phosphate + H+ + ADP + Ala-Ala | cytosol | 6.3.2.4 | NOEMGP_17055 | -
UDP-N-acetylmuramoyl-L-alanyl-D-glutamyl-L-lysine:alanyl-D-alanine ligase (ADP-forming) | ATP + Ala-Ala + UDP-N-acetylmuramoyl-L-alanyl-D-glutamyl-L-lysine → Phosphate + H+ + ADP + UDP-N-acetylmuramoyl-L-alanyl-D-glutamyl-L-lysyl-D-alanyl-D-alanine | cytosol | 6.3.2.10 | NOEMGP_01925 | -
UDP-N-acetylmuramoyl-L-alanyl-D-glutamyl-meso-2,6-diaminoheptanedioate:D-alanyl-D-alanine ligase(ADP-forming) | ATP + Ala-Ala + UDP-N-acetylmuramoyl-L-alanyl-D-gamma-glutamyl-meso-2-6-diaminopimelate → Phosphate + H+ + ADP + UDP-N-acetylmuramoyl-L-alanyl-D-glutamyl-6-carboxy-L-lysyl-D-alanyl- D-alanine | cytosol | 6.3.2.10 | NOEMGP_01925 | -
UDP-N-acetylmuramoyl-L-alanyl-D-glutamate:(L)-meso-2,6-diaminoheptanedioate gamma-ligase (ADP-forming) | ATP + meso-2,6-Diaminopimelate + UDP-N-acetylmuramoyl-L-alanyl-D-glutamate → Phosphate + H+ + ADP + UDP-N-acetylmuramoyl-L-alanyl-D-gamma-glutamyl-meso-2-6-diaminopimelate | cytosol | 6.3.2.13 | NOEMGP_01920 | -

Genes: NOEMGP_05075, NOEMGP_15405, NOEMGP_17055, NOEMGP_01920, NOEMGP_18610, NOEMGP_12950, NOEMGP_01925